# Pyrimidine metabolism - Bordetella bronchiseptica MO149
KEGG pathway bbm00240
Organism: Bordetella bronchiseptica MO149 (Prokaryotes > Bacteria > Betaproteobacteria > Bordetella)
Derived from the reference map by orthology, which does not show that the pathway is active here.
Class: Metabolism > Nucleotide metabolism

Pyrimidine deoxyribonucleotide biosynthesis, UDP => dTTP (module M00938, complete in this genome):
1. UDP => dUDP. dUDP + Thioredoxin disulfide + H2O <=> Thioredoxin + UDP (R02018, EC 1.17.4.1). Catalysed by ribonucleoside-diphosphate reductase alpha chain: nrdA (BN115_4052); ribonucleoside-diphosphate reductase beta chain: nrdB (BN115_4053).
2. dUDP <=> dUTP. ATP + dUDP <=> ADP + dUTP (R02331, EC 2.7.4.6). Catalysed by nucleoside-diphosphate kinase: ndk (BN115_1972).
3. dUTP => dUMP. dUTP + H2O <=> dUMP + Diphosphate (R02100, EC 3.6.1.23). Catalysed by dUTP diphosphatase: dnaS (BN115_2872).
4. dUMP => dTMP. dUMP + 5,10-Methylenetetrahydrofolate <=> Dihydrofolate + dTMP (R02101, EC 2.1.1.45). Catalysed by thymidylate synthase: BN115_0841.
5. dTMP => dTDP. ATP + dTMP <=> ADP + dTDP (R02094, EC 2.7.4.9). Catalysed by dTMP kinase: tmk (BN115_2486).
6. dTDP <=> dTTP. ATP + dTDP <=> ADP + dTTP (R02093, EC 2.7.4.6). Catalysed by nucleoside-diphosphate kinase: ndk.

Pyrimidine ribonucleotide biosynthesis, UMP => UDP/UTP,CDP/CTP (module M00052, complete in this genome):
1. UMP <=> UDP. ATP + UMP <=> ADP + UDP (R00158, EC 2.7.4.22). Catalysed by uridylate kinase: pyrH (BN115_2516).
2. UDP <=> UTP. ATP + UDP <=> ADP + UTP (R00156, EC 2.7.4.6). Catalysed by nucleoside-diphosphate kinase: ndk.
3. UTP => CTP. ATP + UTP + Ammonia <=> ADP + Orthophosphate + CTP (R00571, EC 6.3.4.2). Catalysed by CTP synthase: pyrG (BN115_3378). Alternatively: ATP + UTP + L-Glutamine + H2O <=> ADP + Orthophosphate + CTP + L-Glutamate (R00573, EC 6.3.4.2). Catalysed by CTP synthase: pyrG.
4. CTP <=> CDP. ATP + CDP <=> ADP + CTP (R00570, EC 2.7.4.6). Catalysed by nucleoside-diphosphate kinase: ndk.

Deoxyribonucleotide biosynthesis, ADP/GDP/CDP/UDP => dATP/dGTP/dCTP/dUTP (module M00053, complete in this genome):
1. ADP => dADP. dADP + Thioredoxin disulfide + H2O <=> Thioredoxin + ADP (R02017, EC 1.17.4.1). Catalysed by ribonucleoside-diphosphate reductase alpha chain: nrdA; ribonucleoside-diphosphate reductase beta chain: nrdB.
2. dADP => dATP. ATP + dADP <=> ADP + dATP (R01137, EC 2.7.4.6). Catalysed by nucleoside-diphosphate kinase: ndk.
3. New starting compound: GDP => dGDP. dGDP + Thioredoxin disulfide + H2O <=> GDP + Thioredoxin (R02019, EC 1.17.4.1). Catalysed by ribonucleoside-diphosphate reductase alpha chain: nrdA; ribonucleoside-diphosphate reductase beta chain: nrdB.
4. dGDP => dGTP. ATP + dGDP <=> ADP + dGTP (R01857, EC 2.7.4.6). Catalysed by nucleoside-diphosphate kinase: ndk.
5. New starting compound: CDP => dCDP. dCDP + Thioredoxin disulfide + H2O <=> Thioredoxin + CDP (R02024, EC 1.17.4.1). Catalysed by ribonucleoside-diphosphate reductase alpha chain: nrdA; ribonucleoside-diphosphate reductase beta chain: nrdB.
6. dCDP <=> dCTP. ATP + dCDP <=> ADP + dCTP (R02326, EC 2.7.4.6). Catalysed by nucleoside-diphosphate kinase: ndk.
7. New starting compound: UDP => dUDP. Reaction R02018 (nrdA, nrdB), as in step 1 of module M00938.
8. dUDP <=> dUTP. Reaction R02331 (ndk), as in step 2 of module M00938.

De novo pyrimidine biosynthesis, glutamine (+ PRPP) => UMP (module M00051, partly present):
1. L-Glutamine => Carbamoyl phosphate. 2 ATP + L-Glutamine + HCO3- + H2O <=> 2 ADP + Orthophosphate + L-Glutamate + Carbamoyl phosphate (R00575, EC 6.3.5.5). Catalysed by carbamoyl-phosphate synthase large subunit: carB (BN115_1406); carbamoyl-phosphate synthase small subunit: carA (BN115_1405).
2. Carbamoyl phosphate => N-Carbamoyl-L-aspartate. Carbamoyl phosphate + L-Aspartate <=> Orthophosphate + N-Carbamoyl-L-aspartate (R01397, EC 2.1.3.2). Catalysed by aspartate carbamoyltransferase catalytic subunit: pyrB (BN115_4079), pyrB (BN115_2976).
3. N-Carbamoyl-L-aspartate <=> (S)-Dihydroorotate. (S)-Dihydroorotate + H2O <=> N-Carbamoyl-L-aspartate (R01993, EC 3.5.2.3). Catalysed by dihydroorotase: pyrC (BN115_3890), pyrC (BN115_4078).
4. (S)-Dihydroorotate <=> Orotate. (S)-Dihydroorotate + Quinone <=> Orotate + Hydroquinone (R01868, EC 1.3.5.2). Catalysed by dihydroorotate dehydrogenase: pyrD (BN115_3664).
5. Orotate + 5-Phospho-alpha-D-ribose 1-diphosphate <=> Orotidine 5'-phosphate. Orotidine 5'-phosphate + Diphosphate <=> Orotate + 5-Phospho-alpha-D-ribose 1-diphosphate (R01870, EC 2.4.2.10). Catalysed by orotate phosphoribosyltransferase: pyrE (BN115_4210).
6. Orotidine 5'-phosphate => UMP. Orotidine 5'-phosphate <=> UMP + CO2 (R00965, EC 4.1.1.23). Catalysed by orotidine-5'-phosphate decarboxylase: pyrF (BN115_0916).

Pyrimidine degradation, uracil => beta-alanine, thymine => 3-aminoisobutanoate (module M00046, partly present):
1. Uracil <=> 5,6-Dihydrouracil. Reaction R00978 or R00977. No gene is listed for this step.
2. 5,6-Dihydrouracil <=> 3-Ureidopropionate. 5,6-Dihydrouracil + H2O <=> 3-Ureidopropionate (R02269, EC 3.5.2.2). Catalysed by dihydropyrimidinase: BN115_1300.
3. 3-Ureidopropionate => beta-Alanine. 3-Ureidopropionate + H2O <=> beta-Alanine + CO2 + Ammonia (R00905, EC 3.5.1.6). Catalysed by beta-ureidopropionase / N-carbamoyl-L-amino-acid hydrolase: BN115_1483, amaB (BN115_2475), amaB (BN115_2682), BN115_3158, BN115_4407.
4. New starting compound: Thymine <=> (R)-5,6-Dihydrothymine. Reaction R01415 or R11026. No gene is listed for this step.
5. (R)-5,6-Dihydrothymine <=> (R)-3-Ureidoisobutyrate. (R)-5,6-Dihydrothymine + H2O <=> (R)-3-Ureidoisobutyrate (R03055, EC 3.5.2.2). Catalysed by dihydropyrimidinase: BN115_1300.
6. (R)-3-Ureidoisobutyrate => (R)-3-Amino-2-methylpropanoate. (R)-3-Ureidoisobutyrate + H2O <=> (R)-3-Amino-2-methylpropanoate + CO2 + Ammonia (R04666, EC 3.5.1.6). Catalysed by beta-ureidopropionase / N-carbamoyl-L-amino-acid hydrolase: BN115_1483, amaB, BN115_3158, BN115_4407.

Pyrimidine degradation, uracil => 3-hydroxypropanoate (module M00939, partly present):
1. Uracil => (Z)-3-Ureidoacrylate peracid. Reaction R09936. No gene is listed for this step.
2. (Z)-3-Ureidoacrylate peracid => (Z)-3-Peroxyaminoacrylate. (Z)-3-Ureidoacrylate peracid + H2O <=> (Z)-3-Peroxyaminoacrylate + Carbamate (R09947, EC 3.5.1.110). Catalysed by ureidoacrylate peracid hydrolase: BN115_0690, BN115_4041.
3. (Z)-3-Peroxyaminoacrylate <=> Aminoacrylate (R09982). Catalysed by aminoacrylate peracid reductase: BN115_1662.
4. Aminoacrylate => 3-Oxopropanoate. Aminoacrylate + H2O <=> 3-Oxopropanoate + Ammonia (R09983, EC 3.5.1.-). Catalysed by aminoacrylate hydrolase: bioH (BN115_1648).
5. 3-Oxopropanoate => 3-Hydroxypropanoate. 3-Hydroxypropanoate + NADP+ <=> 3-Oxopropanoate + NADPH + H+ (R09289, EC 1.1.1.-). Catalysed by 3-hydroxypropanoate dehydrogenase: BN115_1899.

Further reactions:
* Uracil => UMP. UMP + Diphosphate <=> Uracil + 5-Phospho-alpha-D-ribose 1-diphosphate (R00966, EC 2.4.2.9). Catalysed by uracil phosphoribosyltransferase: uraP (BN115_1323).
* UMP => Uridine. UMP + H2O <=> Uridine + Orthophosphate (R00963, EC 3.1.3.5). Catalysed by 5'-nucleotidase: BN115_0420; 5'/3'-nucleotidase: surE (BN115_2128).
* dUMP => dUDP. ATP + dUMP <=> ADP + dUDP (R02098, EC 2.7.4.9). Catalysed by dTMP kinase: tmk.
* dUMP => Deoxyuridine. dUMP + H2O <=> Deoxyuridine + Orthophosphate (R02102, EC 3.1.3.5). Catalysed by 5'-nucleotidase: BN115_0420; 5'/3'-nucleotidase: surE.
* dTMP => Thymidine. dTMP + H2O <=> Thymidine + Orthophosphate (R01569, EC 3.1.3.5). Catalysed by 5'-nucleotidase: BN115_0420; 5'/3'-nucleotidase: surE.
* dTTP => dTMP. dTTP + H2O <=> dTMP + Diphosphate (R11323, EC 3.6.1.-). Catalysed by nucleoside triphosphate pyrophosphatase: BN115_3171.
* Ureidoacrylate => Aminoacrylate + Carbamate. Ureidoacrylate + H2O <=> Aminoacrylate + Carbamate (R09980, EC 3.5.1.110). Catalysed by ureidoacrylate peracid hydrolase: BN115_0690, BN115_4041.
* UTP => UMP. UTP + H2O <=> UMP + Diphosphate (R00662, EC 3.6.1.-). Catalysed by nucleoside triphosphate pyrophosphatase: BN115_3171.
* CTP => CMP. CTP + H2O <=> CMP + Diphosphate (R00515, EC 3.6.1.-). Catalysed by nucleoside triphosphate pyrophosphatase: BN115_3171.
* CMP => Cytidine. CMP + H2O <=> Cytidine + Orthophosphate (R00511, EC 3.1.3.5). Catalysed by 5'-nucleotidase: BN115_0420; 5'/3'-nucleotidase: surE.
* CMP <=> CDP. ATP + CMP <=> ADP + CDP (R00512, EC 2.7.4.25). Catalysed by CMP/dCMP kinase: cmk (BN115_3256).
* dCMP => Deoxycytidine. dCMP + H2O <=> Deoxycytidine + Orthophosphate (R01664, EC 3.1.3.5). Catalysed by 5'-nucleotidase: BN115_0420; 5'/3'-nucleotidase: surE.
* dCMP <=> dCDP. ATP + dCMP <=> ADP + dCDP (R01665, EC 2.7.4.25). Catalysed by CMP/dCMP kinase: cmk.
* 2'-Deoxy-5-hydroxymethylcytidine-5'-diphosphate => 2'-Deoxy-5-hydroxymethylcytidine-5'-triphosphate. 2'-Deoxy-5-hydroxymethylcytidine-5'-diphosphate + ATP <=> 2'-Deoxy-5-hydroxymethylcytidine-5'-triphosphate + ADP (R00139, EC 2.7.4.6). Catalysed by nucleoside-diphosphate kinase: ndk.
* dCTP => dUTP. dCTP + H2O <=> dUTP + Ammonia (R02325, EC 3.5.4.13). Catalysed by dCTP deaminase: paxA (BN115_0813).
* 3'-UMP => Uridine. 3'-UMP + H2O <=> Uridine + Orthophosphate (R01877, EC 3.1.3.6). Catalysed by 5'/3'-nucleotidase: surE.
* 3'-CMP => Cytidine. 3'-CMP + H2O <=> Cytidine + Orthophosphate (R02370, EC 3.1.3.6). Catalysed by 5'/3'-nucleotidase: surE.

Modules complete in this genome:
* Pyrimidine ribonucleotide biosynthesis, UMP => UDP/UTP,CDP/CTP (M00052)
* Deoxyribonucleotide biosynthesis, ADP/GDP/CDP/UDP => dATP/dGTP/dCTP/dUTP (M00053)
* Pyrimidine deoxyribonucleotide biosynthesis, UDP => dTTP (M00938)
